Reactions with no subsystem in Lachnospiraceae bacterium sp 8 1 57FAA
Subsystem of AGORA2 Lachnospiraceae bacterium sp 8 1 57FAA, a genome-scale metabolic model of Lachnospiraceae bacterium sp 8 1 57FAA, version 2.01. It holds 1 reaction.

1. biomass525
   0.0078094 acyl carrier protein + 0.092476 Peptidoglycan polymer (n subunits) + 0.50006 L-alanine + 0.0078094 S-Adenosyl-L-methionine + 0.28827 L-arginine + 0.23468 L-asparagine + 0.23468 L-aspartate + 40.1701 ATP + 0.0078094 calcium(2+) + 0.0078094 Chloride + 0.0078094 CoA + 0.0078094 Co2+ + 0.12988 CTP + 0.0078094 Cu2+ + 0.08898 L-cysteine + 0.011747 dATP + 0.011747 dCTP + 0.011747 dGTP + DNA replication + 0.011747 dTTP + 0.0078094 FAD + 0.0078094 Fe2+ + 0.0078094 Fe3+ + 0.25601 L-glutamine + 0.25601 L-glutamate + 0.5958 Glycine + 0.001806 glycerol teichoic acid (n=45), linked, unsubstituted + 0.001806 glycerol teichoic acid (n=45), linked, D-ala substituted + 0.001806 glycerol teichoic acid (n=45), linked, glucose substituted + 0.2091 GTP + 34.7965 H2O + 0.092623 L-histidine + 0.28255 L-isoleucine + 0.0078094 potassium + 0.43866 L-leucine + 0.33355 L-lysine + 0.14934 L-methionine + 0.0078094 magnesium + 0.0078094 Mn2+ + 0.0078094 NAD+ + 0.0078094 NADP+ + 0.18056 L-phenylalanine + 0.21543 L-proline + Protein biosynthesis + 0.0078094 Pyridoxal 5-phosphate + 0.0078094 Riboflavin + RNA transcription + 0.2097 L-serine + 0.0078094 sulfate + 0.001885 minor teichoic acid (acetylgalactosamine glucose phosphate, n=30) + 0.24665 L-threonine + 0.055157 L-tryptophan + 0.13425 L-tyrosine + 0.092476 Undecaprenyl diphosphate + 0.14027 UTP + 0.4116 L-valine + 0.0078094 Zinc → 0.092476 Peptidoglycan polymer (n-1 subunits) + 40 ADP + 0.0078094 apoprotein + Produced biomass + 40 H+ + 39.9922 phosphate + 0.6024 Diphosphate  (cytoplasm)